Cardiolipin Biosynthesis CL(20:4(5Z,8Z,11Z,14Z)/18:1(11Z)/22:5(7Z,10Z,13Z,16Z,19Z)/18:1(11Z)) (SMP0095119, PW096140)

Organism: Rattus norvegicus
Category: Metabolic

Description:
Cardiolipin (CL) is an important component of the inner mitochondrial membrane where it constitutes about 20% of the total lipid composition. It is essential for the optimal function of numerous enzymes that are involved in mitochondrial energy metabolism (Wikipedia). Cardiolipin biosynthesis occurs mainly in the mitochondria, but there also exists an alternative synthesis route for CDP-diacylglycerol that takes place in the endoplasmic reticulum. This second route may supplement this pathway. All membrane-localized enzymes are coloured dark green in the image. First, dihydroxyacetone phosphate (or glycerone phosphate) from glycolysis is used by the cytosolic enzyme glycerol-3-phosphate dehydrogenase [NAD(+)] to synthesize sn-glycerol 3-phosphate. Second, the mitochondrial outer membrane enzyme glycerol-3-phosphate acyltransferase esterifies an acyl-group to the sn-1 position of sn-glycerol 3-phosphate to form 1-acyl-sn-glycerol 3-phosphate (lysophosphatidic acid or LPA). Third, the enzyme 1-acyl-sn-glycerol-3-phosphate acyltransferase converts LPA into phosphatidic acid (PA or 1,2-diacyl-sn-glycerol 3-phosphate) by esterifying an acyl-group to the sn-2 position of the glycerol backbone. PA is then transferred to the inner mitochondrial membrane to continue cardiolipin synthesis. Fourth, magnesium-dependent phosphatidate cytidylyltransferase catalyzes the conversion of PA into CDP-diacylglycerol. Fifth, CDP-diacylglycerol--glycerol-3-phosphate 3-phosphatidyltransferase synthesizes phosphatidylglycerophosphate (PGP). Sixth, phosphatidylglycerophosphatase and protein-tyrosine phosphatase dephosphorylates PGP to form phosphatidylglycerol (PG). Last, cardiolipin synthase catalyzes the synthesis of cardiolipin by transferring a phosphatidyl group from a second CDP-diacylglycerol to PG. It requires a divalent metal cation cofactor.

Proteins:
Phosphatidate cytidylyltransferase (Cds2, G3V8W2); Phosphatidylglycerophosphatase and protein-tyrosine phosphatase 1 (Ptpmt1, G3V7B6); CDP-diacylglycerol--glycerol-3-phosphate 3-phosphatidyltransferase (Pgs1, D4A5W8); Cardiolipin synthase (CMP-forming) (Crls1, Q5U2V5); Glycerol-3-phosphate dehydrogenase [NAD(+)] (Gpd1l, D3ZAP9); Glycerol-3-phosphate acyltransferase 2, mitochondrial (Gpat2, D3ZI76); 1-acylglycerol-3-phosphate O-acyltransferase 1

Metabolites:
Arachidonyl-CoA; CDP-DG(20:4(5Z,8Z,11Z,14Z)/18:1(11Z)); CDP-DG(22:5(7Z,10Z,13Z,16Z,19Z)/18:1(11Z)); CL(20:4(5Z,8Z,11Z,14Z)/18:1(11Z)/22:5(7Z,10Z,13Z,16Z,19Z)/18:1(11Z)); Coenzyme A; Cytidine monophosphate; Cytidine triphosphate; Dihydroxyacetone phosphate; Glycerol 3-phosphate; Hydrogen Ion; LPA(20:4(5Z,8Z,11Z,14Z)/0:0); NAD; NADH; PA(20:4(5Z,8Z,11Z,14Z)/18:1(11Z)); PG(20:4(5Z,8Z,11Z,14Z)/18:1(11Z)); PGP(20:4(5Z,8Z,11Z,14Z)/18:1(11Z)); Phosphate; Pyrophosphate; Water; cis-Vaccenoyl-CoA

Steps:
1. NADH + Dihydroxyacetone phosphate + Hydrogen Ion => NAD + Glycerol 3-phosphate; catalyst: Glycerol-3-phosphate dehydrogenase [NAD(+)], cytoplasmic (Gpd1l)
2. Arachidonyl-CoA + Glycerol 3-phosphate => Coenzyme A + LPA(20:4(5Z,8Z,11Z,14Z)/0:0); catalyst: Glycerol-3-phosphate acyltransferase 2, mitochondrial (Gpat2)
3. LPA(20:4(5Z,8Z,11Z,14Z)/0:0) + cis-Vaccenoyl-CoA => Coenzyme A + PA(20:4(5Z,8Z,11Z,14Z)/18:1(11Z)); catalyst: 1-acylglycerol-3-phosphate O-acyltransferase 1
4. Transport: PA(20:4(5Z,8Z,11Z,14Z)/18:1(11Z)) [Mitochondrial Outer Membrane] => PA(20:4(5Z,8Z,11Z,14Z)/18:1(11Z)) [Mitochondrial Inner Membrane]
5. Cytidine triphosphate + PA(20:4(5Z,8Z,11Z,14Z)/18:1(11Z)) => CDP-DG(20:4(5Z,8Z,11Z,14Z)/18:1(11Z)) + Pyrophosphate; catalyst: Phosphatidate cytidylyltransferase (Cds2); EC 2.7.7.41
6. CDP-DG(20:4(5Z,8Z,11Z,14Z)/18:1(11Z)) + Glycerol 3-phosphate => Cytidine monophosphate + PGP(20:4(5Z,8Z,11Z,14Z)/18:1(11Z)); catalyst: CDP-diacylglycerol--glycerol-3-phosphate 3-phosphatidyltransferase (Pgs1); EC 2.7.8.5
7. Water + PGP(20:4(5Z,8Z,11Z,14Z)/18:1(11Z)) => Phosphate + PG(20:4(5Z,8Z,11Z,14Z)/18:1(11Z)); catalyst: Phosphatidylglycerophosphatase and protein-tyrosine phosphatase 1 (Ptpmt1)
8. CDP-DG(22:5(7Z,10Z,13Z,16Z,19Z)/18:1(11Z)) + PG(20:4(5Z,8Z,11Z,14Z)/18:1(11Z)) => Cytidine monophosphate + CL(20:4(5Z,8Z,11Z,14Z)/18:1(11Z)/22:5(7Z,10Z,13Z,16Z,19Z)/18:1(11Z)); catalyst: Cardiolipin synthase (CMP-forming) (Crls1)

Linked pathways:
Glycolysis via Dihydroxyacetone phosphate